One subsystem of Sphingomonas_sp_MAG_01_testmultiplegenomes (TheMEMOLab/SalmonMicrobialGenomeAtlas_SMGA), a genome-scale metabolic model of an organism or community that the file does not name: 10 reactions and 5 genes.
The model file names no subsystems; reactions are grouped by the subsystem or pathway that their identifiers have in BiGG, VMH, KEGG or MetaCyc, so a group may be only a fragment of its pathway.

1. CTP 2 C Methyl D erythritol 4 phosphate cytidylyltransferase, EC 2.7.7.60
   CTP + 2-C-methyl-D-erythritol 4-phosphate → Diphosphate + 4-(cytidine 5'-diphospho)-2-C-methyl-D-erythritol  (cytosol)
   Genes: Sphingomonas_sp._MAG_01__testmultiplegenomes.RAST.CDS.736

2. ATP 4 Cytidine 5 diphospho 2 C methyl D erythritol 2 phosphotransferase, EC 2.7.1.148
   ATP + 4-(cytidine 5'-diphospho)-2-C-methyl-D-erythritol → H+ + ADP + 2-phospho-4-(cytidine 5'-diphospho)-2-C-methyl-D-erythritol  (cytosol)
   Genes: unknown gene

3. 2 Phospho 4 cytidine 5 diphospho 2 C methyl D erythritol CMP lyase cyclizing, EC 4.6.1.12
   2-phospho-4-(cytidine 5'-diphospho)-2-C-methyl-D-erythritol ⇌ CMP + 2-C-methyl-D-erythritol 2,4-cyclodiphosphate  (cytosol)
   Genes: Sphingomonas_sp._MAG_01__testmultiplegenomes.RAST.CDS.736

4. 1 Deoxy D xylulose 5 phosphate isomeroreductase, EC 1.1.1.267
   NADP+ + 2-C-methyl-D-erythritol 4-phosphate ⇌ H+ + NADPH + 1-deoxy-D-xylulose 5-phosphate  (cytosol)
   Genes: Sphingomonas_sp._MAG_01__testmultiplegenomes.RAST.CDS.3377 or Sphingomonas_sp._MAG_01__testmultiplegenomes.RAST.CDS.551

5. isopentenyl diphosphate NADP plus oxidoreductase, EC 1.17.1.2
   H+ + NADPH + 1-hydroxy-2-methyl-2-(E)-butenyl 4-diphosphate → H2O + NADP+ + Isopentenyl diphosphate  (cytosol)
   Genes: Sphingomonas_sp._MAG_01__testmultiplegenomes.RAST.CDS.1710

6. GPPSYN RXN, EC 2.5.1.1
   Dimethylallyl diphosphate + Isopentenyl diphosphate → H+ + Diphosphate + Geranyl diphosphate  (cytosol)
   Genes: unknown gene

7. Geranyl diphosphate isopentenyl diphosphate geranyltrans transferase, EC 2.5.1.10
   Isopentenyl diphosphate + Geranyl diphosphate → H+ + Diphosphate + Farnesyl diphosphate  (cytosol)
   Genes: Sphingomonas_sp._MAG_01__testmultiplegenomes.RAST.CDS.658

8. 2E 6E farnesyl diphosphate isopentenyl diphosphate farnesyltranstransferase adding 4 isopentenyl units, EC 2.5.1.30
   4 Isopentenyl diphosphate + Farnesyl diphosphate → 4 H+ + 4 Diphosphate + All-trans-Heptaprenyl diphosphate  (cytosol)
   Genes: unknown gene

9. 2E 6E farnesyl diphosphate isopentenyl diphosphate cistransferase adding 8 isopentenyl units, EC 2.5.1.31
   7 Isopentenyl diphosphate + Trans,trans,cis-Geranylgeranyl diphosphate → 7 H+ + 7 Diphosphate + Undecaprenyl diphosphate  (cytosol)
   Genes: unknown gene

10. R08210, EC 1.17.1.2
   H+ + NADH + 1-hydroxy-2-methyl-2-(E)-butenyl 4-diphosphate → H2O + NAD+ + Dimethylallyl diphosphate  (cytosol)
   Genes: Sphingomonas_sp._MAG_01__testmultiplegenomes.RAST.CDS.1710

Genes: Sphingomonas_sp._MAG_01__testmultiplegenomes.RAST.CDS.658, Sphingomonas_sp._MAG_01__testmultiplegenomes.RAST.CDS.736, Sphingomonas_sp._MAG_01__testmultiplegenomes.RAST.CDS.3377, Sphingomonas_sp._MAG_01__testmultiplegenomes.RAST.CDS.551, Sphingomonas_sp._MAG_01__testmultiplegenomes.RAST.CDS.1710

Subsystem: Terpenoid backbone biosynthesis